# Inositol phosphate metabolism - Acinetobacter sp. NCu2D-2
KEGG pathway aciu00562
Organism: Acinetobacter sp. NCu2D-2 (Prokaryotes > Bacteria > other Gammaproteobacteria > Acinetobacter)
Projected from a reference pathway through KEGG orthologs, so not all of it need apply to this organism.
Class: Metabolism > Carbohydrate metabolism

Reactions:
* 1D-myo-Inositol 3-phosphate => myo-Inositol. 1D-myo-Inositol 3-phosphate + H2O <=> myo-Inositol + Orthophosphate (R01187, EC 3.1.3.25). Catalysed by myo-inositol-1(or 4)-monophosphatase: A3K93_10665.
* Inositol 1-phosphate => myo-Inositol. Inositol 1-phosphate + H2O <=> myo-Inositol + Orthophosphate (R01185, EC 3.1.3.25). Catalysed by myo-inositol-1(or 4)-monophosphatase: A3K93_10665.
* Glycerone phosphate => D-Glyceraldehyde 3-phosphate. D-Glyceraldehyde 3-phosphate <=> Glycerone phosphate (R01015, EC 5.3.1.1). Catalysed by triosephosphate isomerase (TIM): A3K93_11415.
* myo-Inositol 4-phosphate => myo-Inositol. myo-Inositol 4-phosphate + H2O <=> myo-Inositol + Orthophosphate (R01186, EC 3.1.3.25). Catalysed by myo-inositol-1(or 4)-monophosphatase: A3K93_10665.
